Path2Models BMID000000141044: Chlorocyclohexane and chlorobenzene degradation
Organism: Acetobacter pasteurianus (strain NBRC 3283 / LMG 1513 / CCTM 1153)
8 reactions and 2 genes.
The model assigns no subsystems; reactions are grouped by the KEGG pathway of their KEGG reaction, so a group may be only a fragment of its pathway. Arrows are two-way because the pipeline did not curate directions.

1. 4-carboxymethylenebut-2-en-4-olide lactonohydrolase, EC 3.1.1.45
   H2O + trans-dienelactone ⇌ H(+) + maleylacetate  (intracellular)
   Genes: APA01_17850 or MetaCyc_GI0T_1787_MONOMER

2. 4-Carboxymethylenebut-2-en-4-olide lactonohydrolase, EC 3.1.1.45
   H2O + 4-carboxylatomethylenebut-2-en-4-olide ⇌ H(+) + maleylacetate  (intracellular)
   Genes: APA01_17850 or MetaCyc_GI0T_1787_MONOMER

3. 4-carboxymethylenebut-2-en-4-olide lactonohydrolase, EC 3.1.1.45
   H2O + 2,5-dichloro-trans-dienelactone ⇌ H(+) + 2,5-dichloro-4-oxohex-2-enedioate(2-)  (intracellular)
   Genes: APA01_17850

4. R05511, EC 3.1.1.45
   H2O + cis-2-chloro-4-carboxylatomethylenebut-2-en-1,4-olide ⇌ H(+) + 2-chloromaleylacetate  (intracellular)
   Genes: APA01_17850

5. Protoanemonin lactonohydrolase, EC 3.1.1.45
   H2O + protoanemonin ⇌ H(+) + cis-Acetylacrylate  (intracellular)
   Genes: APA01_17850

6. 2,3,5-trichlorodienelactone lactonohydrolase, EC 3.1.1.45
   H2O + 2,3,5-Trichlorodienelactone ⇌ H(+) + 2,3,5-trichloromaleylacetic acid  (intracellular)
   Genes: APA01_17850

7. R04258, EC 1.13.11.1
   2 H(+) + 3-chloro-cis,cis-muconate(2-) ⇌ 4-chlorocatechol + dioxygen  (intracellular)

8. 2-Chloro-2,5-dihydro-5-oxofuran-2-acetate lyase (decyclizing), EC 5.5.1.7
   H(+) + 3-chloro-cis,cis-muconate(2-) ⇌ (2-chloro-5-oxo-2,5-dihydro-2-furyl)acetate  (intracellular)